Sulfur metabolism - Bibersteinia trehalosi USDA-ARS-USMARC-188
KEGG pathway btre00920
Organism: Bibersteinia trehalosi USDA-ARS-USMARC-188 (Prokaryotes > Bacteria > other Gammaproteobacteria > Bibersteinia)
Projected from a reference pathway through KEGG orthologs, so not all of it need apply to this organism.
Class: Metabolism > Energy metabolism

Cysteine biosynthesis, serine => cysteine (module M00021, complete in this genome):
1. L-Serine => O-Acetyl-L-serine. L-Serine + Acetyl-CoA <=> O-Acetyl-L-serine + CoA (R00586, EC 2.3.1.30). Catalysed by serine O-acetyltransferase: F542_16920.
2. O-Acetyl-L-serine + Hydrogen sulfide => L-Cysteine. O-Acetyl-L-serine + Hydrogen sulfide <=> L-Cysteine + Acetate (R00897, EC 2.5.1.47). Catalysed by cysteine synthase: F542_17800.

Further reactions:
Sulfite <=> Hydrogen sulfide. Hydrogen sulfide + 3 NADP+ + 3 H2O <=> Sulfite + 3 NADPH + 3 H+ (R00858, EC 1.8.1.2). Catalysed by sulfite reductase (NADPH) flavoprotein alpha-component: F542_9100.
3'-Phosphoadenylyl sulfate => Adenylyl sulfate. 3'-Phosphoadenylyl sulfate + H2O <=> Adenylyl sulfate + Orthophosphate (R00508, EC 3.1.3.7). Catalysed by 3'(2'), 5'-bisphosphate nucleotidase: F542_16060.
O-Succinyl-L-homoserine + Hydrogen sulfide => Succinate + L-Homocysteine. O-Succinyl-L-homoserine + Hydrogen sulfide <=> L-Homocysteine + Succinate (R01288, EC 2.5.1.48). Catalysed by cystathionine gamma-synthase: F542_9450.
Hydrogen sulfide => Polysulfide. n Hydrogen sulfide + n Quinone <=> Polysulfide + n Hydroquinone (R10152, EC 1.8.5.4). Catalysed by sulfide:quinone oxidoreductase: F542_4090.
Dimethyl sulfoxide => Dimethyl sulfide. Dimethyl sulfide + Menaquinone + H2O <=> Dimethyl sulfoxide + Menaquinol (R09501, EC 1.8.5.3). Catalysed by anaerobic dimethyl sulfoxide reductase subunit A: F542_11270; anaerobic dimethyl sulfoxide reductase subunit B: F542_11280; anaerobic dimethyl sulfoxide reductase subunit C: F542_11290.
Thiosulfate => Sulfite. Thiosulfate + Cyanide ion <=> Sulfite + Thiocyanate (R01931, EC 2.8.1.1). Catalysed by thiosulfate sulfurtransferase: F542_14950.
Tetrathionate => Thiosulfate. Tetrathionate + 2 e- <=> 2 Thiosulfate (R10150). Catalysed by tetrathionate reductase subunit A: F542_14130; tetrathionate reductase subunit B: F542_14170; tetrathionate reductase subunit C: F542_14160.
L-Homoserine => O-Succinyl-L-homoserine. Succinyl-CoA + L-Homoserine <=> CoA + O-Succinyl-L-homoserine (R01777, EC 2.3.1.46). Catalysed by homoserine O-acetyltransferase/O-succinyltransferase: F542_12820.

Modules complete in this genome:
Cysteine biosynthesis, serine => cysteine (M00021)
